One subsystem of AGORA2 Streptococcus pneumoniae GA44194, a genome-scale metabolic model of Streptococcus pneumoniae GA44194, version 2.01: 4 reactions and 2 genes.

reaction | equation | compartment | EC | gene rule | PMID
L-Glutamate 5-Semialdehyde Dehydratase (Spontaneous) | L-Glutamate 5-semialdehyde => 1-Pyrroline-5-carboxylate + H2O + H+ | cytosol | - | - | -
ornithine carbamoyltransferase | Carbamoyl phosphate + Ornithine <=> L-citrulline + H+ + phosphate | cytosol | 2.1.3.3 | 760821.3.2082_21.peg | -
Ornithine Decarboxylase | H+ + Ornithine => CO2 + Putrescine | cytosol | 4.1.1.17 | - | -
Spermidine Synthase | S-Adenosylmethioninamine + Putrescine => 5-Methylthioadenosine + H+ + Spermidine | cytosol | 2.5.1.16 | SPAR80_RS07550 | -

Genes: 760821.3.2082_21.peg, SPAR80_RS07550

Subsystem: Urea cycle